L-arginine biosynthesis III (via N-acetyl-L-citrulline) in an organism or community that the file does not name
Subsystem of DL (cumbof/muODE), a genome-scale metabolic model of an organism or community that the file does not name. It holds 10 reactions and 10 genes.

1. hydrogen-carbonate:L-glutamine amido-ligase (ADP-forming, carbamate-phosphorylating) (rxn00414_c0), EC 6.3.5.5
   H2O + 2 ATP + L-Glutamine + H2CO3 → Phosphate + 2 H+ + 2 ADP + L-Glutamate + Carbamoylphosphate  (cytosol)
   Genes: CP102280_1_1171 and CP102280_1_1172

2. Acetyl-CoA:L-glutamate N-acetyltransferase (rxn00192_c0), EC 2.3.1.1
   L-Glutamate + Acetyl-CoA → H+ + CoA + N-Acetyl-L-glutamate  (cytosol)
   Genes: CP102280_1_1614 or CP102280_1_1812

3. ATP:N-acetyl-L-glutamate 5-phosphotransferase (rxn01917_c0), EC 2.7.2.8
   ATP + N-Acetyl-L-glutamate ⇌ ADP + n-acetylglutamyl-phosphate  (cytosol)
   Genes: CP102280_1_1811

4. N-acetyl-L-glutamate-5-semialdehyde:NADP+ 5-oxidoreductase (phosphrylating) (rxn02465_c0), EC 1.2.1.38
   Phosphate + NADP + 2-Acetamido-5-oxopentanoate ⇌ H+ + NADPH + n-acetylglutamyl-phosphate  (cytosol)
   Genes: CP102280_1_1814

5. N2-Acetyl-L-ornithine:2-oxoglutarate aminotransferase (rxn01637_c0), EC 2.6.1.11
   2-Oxoglutarate + N-Acetylornithine ⇌ L-Glutamate + 2-Acetamido-5-oxopentanoate  (cytosol)
   Genes: CP102280_1_1451 or CP102280_1_1810

6. N2-Acetyl-L-ornithine amidohydrolase (rxn00469_c0), EC 3.5.1.16
   H2O + N-Acetylornithine ⇌ Acetate + Ornithine  (cytosol)
   Genes: CP102280_1_2392

7. N-acetyl-L-citrulline amidohydrolase (rxn15972_c0), EC 3.5.1.16
   H2O + N-Acetyl-L-citrulline ⇌ Acetate + Citrulline  (cytosol)
   Genes: CP102280_1_2392

8. L-Citrulline:L-aspartate ligase (AMP-forming) (rxn01434_c0), EC 6.3.4.5
   ATP + L-Aspartate + Citrulline → PPi + 2 H+ + AMP + L-Argininosuccinate  (cytosol)
   Genes: CP102280_1_1818

9. 2-(Nomega-L-arginino)succinate arginine-lyase (fumarate-forming) (rxn00802_c0), EC 4.3.2.1
   L-Argininosuccinate ⇌ Fumarate + L-Arginine  (cytosol)
   Genes: CP102280_1_1614

10. rxn07456 (rxn07456_c0), EC 6.3.5.5
   2 ATP + NH3 + H2CO3 → Phosphate + 2 H+ + 2 ADP + Carbamoylphosphate  (cytosol)
   Genes: CP102280_1_1171 and CP102280_1_1172

Genes: CP102280_1_1614, CP102280_1_1812, CP102280_1_1171, CP102280_1_1172, CP102280_1_2392, CP102280_1_1818, CP102280_1_1451, CP102280_1_1810, CP102280_1_1811, CP102280_1_1814